One subsystem of Multi-compartment Sulcia-Clastoptera model (na423/symbiosis_Warburg), a genome-scale metabolic model of an organism or community that the file does not name: 28 reactions.

reaction | equation | compartment | EC | gene rule | PMID
CLA_RNDR2 | GDP + Reduced thioredoxin -> dGDP + H2O + Oxidized thioredoxin | clastoptera | 1.17.4.1 | - | -
CLA_NDPK5 | ATP + dGDP -> ADP + dGTP | clastoptera | 2.7.4.6 | - | -
CLA_NTPP1 | dGTP + H2O -> dGMP + H+ + Diphosphate | clastoptera | 3.6.1.9 | - | -
CLA_DGK1 | ATP + dGMP -> ADP + dGDP | clastoptera | 2.7.4.8 | - | -
CLA_RNDR1 | ADP + Reduced thioredoxin -> dADP + H2O + Oxidized thioredoxin | clastoptera | 1.17.4.1 | - | -
CLA_ATDAM | ATP + dAMP <-> ADP + dADP | clastoptera | 2.7.4.3 | - | -
CLA_NDPK8 | ATP + dADP -> ADP + dATP | clastoptera | 2.7.4.6 | - | -
CLA_PRDPAR | L-Glutamine + H2O + 5-Phospho-alpha-D-ribose 1-diphosphate -> L-Glutamate + Diphosphate + 5-Phospho-beta-D-ribosylamine | clastoptera | 2.4.2.14 | - | -
CLA_PPRGL | ATP + Glycine + 5-Phospho-beta-D-ribosylamine -> ADP + N1-(5-Phospho-D-ribosyl)glycinamide + H+ + Phosphate | clastoptera | 6.3.4.13 | - | -
CLA_FPGFT | 10-Formyltetrahydrofolate + N1-(5-Phospho-D-ribosyl)glycinamide <-> N2-Formyl-N1-(5-phospho-D-ribosyl)glycinamide + H+ + 5,6,7,8-Tetrahydrofolate | clastoptera | 2.1.2.2 | - | -
CLA_PRFGS | ATP + N2-Formyl-N1-(5-phospho-D-ribosyl)glycinamide + L-Glutamine + H2O -> ADP + 2-(Formamido)-N1-(5-phospho-D-ribosyl)acetamidine + L-Glutamate + H+ + Phosphate | clastoptera | 6.3.5.3 | - | -
CLA_PRFGCL | ATP + 2-(Formamido)-N1-(5-phospho-D-ribosyl)acetamidine -> ADP + 5-amino-1-(5-phospho-D-ribosyl)imidazole + 2 H+ + Phosphate | clastoptera | 6.3.3.1 | - | -
CLA_PRAIC | 5-amino-1-(5-phospho-D-ribosyl)imidazole + CO2 <-> 5-amino-1-(5-phospho-D-ribosyl)imidazole-4-carboxylate + H+ | clastoptera | 4.1.1.21 | - | -
CLA_PRAIS | 5-amino-1-(5-phospho-D-ribosyl)imidazole-4-carboxylate + L-Aspartate + ATP -> (S)-2-[5-Amino-1-(5-phospho-D-ribosyl)imidazole-4-carboxamido]succinate + ADP + H+ + Phosphate | clastoptera | 4.1.1.21 | - | -
CLA_AIAL | (S)-2-[5-Amino-1-(5-phospho-D-ribosyl)imidazole-4-carboxamido]succinate <-> 5-Amino-1-(5-Phospho-D-ribosyl)imidazole-4-carboxamide + Fumarate | clastoptera | 4.3.2.2 | - | -
CLA_FPAIF | 10-Formyltetrahydrofolate + 5-Amino-1-(5-Phospho-D-ribosyl)imidazole-4-carboxamide <-> 5-Formamido-1-(5-phospho-D-ribosyl)imidazole-4-carboxamide + 5,6,7,8-Tetrahydrofolate | clastoptera | 2.1.2.3 | - | -
CLA_ICH | 5-Formamido-1-(5-phospho-D-ribosyl)imidazole-4-carboxamide <-> H2O + IMP | clastoptera | 2.1.2.3 | - | -
CLA_IMPD | H2O + IMP + NAD+ -> H+ + NADH + Xanthosine 5'-phosphate | clastoptera | 1.1.1.205 | - | -
CLA_GMPS | ATP + Ammonium + Xanthosine 5'-phosphate -> AMP + GMP + 2 H+ + Diphosphate | clastoptera | 6.3.5.2 | - | -
CLA_GK1 | ATP + GMP -> ADP + GDP | clastoptera | 2.7.4.8 | - | -
CLA_GMPS2 | ATP + L-Glutamine + H2O + Xanthosine 5'-phosphate -> AMP + L-Glutamate + GMP + 2 H+ + Diphosphate | clastoptera | 6.3.5.2 | - | -
CLA_ADSS | L-Aspartate + GTP + IMP -> N6-(1,2-Dicarboxyethyl)-AMP + GDP + 2 H+ + Phosphate | clastoptera | 6.3.4.4 | - | -
CLA_AALfum | N6-(1,2-Dicarboxyethyl)-AMP -> AMP + Fumarate | clastoptera | 4.3.2.2 | - | -
CLA_ATAM | AMP + ATP -> 2 ADP | clastoptera | 2.7.4.3 | - | -
CLA_NDPK1 | ATP + GDP -> ADP + GTP | clastoptera | 2.7.4.6 | - | -
CLA_AMPDA | AMP + H2O + H+ -> IMP + Ammonium | clastoptera | 3.5.4.6 | - | -
CLA_NDP3 | GDP + H2O -> GMP + H+ + Phosphate | clastoptera | 3.6.1.6 | - | -
CLA_NTPP2 | GTP + H2O -> GMP + H+ + Diphosphate | clastoptera | 3.6.1.9 | - | -

Subsystem: Purine metabolism